# Metabolic pathways - Neisseria perflava (part 5 of 5)
KEGG pathway npf01100
Organism: Neisseria perflava (Prokaryotes > Bacteria > Betaproteobacteria > Neisseria)
Genes are placed on KEGG's reference pathway by orthology. The organism may not use every step.

Further reactions:
* UMP <=> UTP. UTP + H2O <=> UMP + Diphosphate (R00662, EC 3.6.1.-). Catalysed by nucleoside triphosphate pyrophosphatase: LPB400_05540, LPB400_08535.
* UMP <=> Uridine. UMP + H2O <=> Uridine + Orthophosphate (R00963, EC 3.1.3.5). Catalysed by 5'/3'-nucleotidase: surE.
* UMP <=> Uracil. UMP + Diphosphate <=> Uracil + 5-Phospho-alpha-D-ribose 1-diphosphate (R00966, EC 2.4.2.9). Catalysed by uracil phosphoribosyltransferase: upp (LPB400_05205).
* Thiamin diphosphate <=> Thiamin monophosphate. Thiamin diphosphate + H2O <=> Thiamin monophosphate + Orthophosphate (R00615, EC 3.6.1.-). Catalysed by ribosome biogenesis GTPase / thiamine phosphate phosphatase: rsgA.
* Thiamin diphosphate <=> Thiamin triphosphate. Thiamin diphosphate + ADP <=> Thiamin triphosphate + AMP (R11319, EC 2.7.4.3). Catalysed by adenylate kinase: adk.
* Inositol 1-phosphate <=> myo-Inositol. Inositol 1-phosphate + H2O <=> myo-Inositol + Orthophosphate (R01185, EC 3.1.3.25). Catalysed by myo-inositol-1(or 4)-monophosphatase: LPB400_02885, LPB400_05185.
* Menaquinone <=> Menaquinol. Menaquinone + H+ + NADH <=> Menaquinol + NAD+ (R02964, EC 1.6.5.2). Catalysed by NAD(P)H dehydrogenase (quinone): wrbA (LPB400_00360); NAD(P)H dehydrogenase (quinone): LPB400_07045.
* 2-Polyprenyl-6-methoxy-1,4-benzoquinone <=> 2-Polyprenyl-3-methyl-6-methoxy-1,4-benzoquinone. 2-Polyprenyl-6-methoxy-1,4-benzoquinone + S-Adenosyl-L-methionine <=> 2-Polyprenyl-3-methyl-6-methoxy-1,4-benzoquinone + S-Adenosyl-L-homocysteine (R08774). Catalysed by demethylmenaquinone methyltransferase / 2-methoxy-6-polyprenyl-1,4-benzoquinol methylase: ubiE.
* meso-2,6-Diaminoheptanedioate <=> UDP-N-acetylmuramoyl-L-alanyl-gamma-D-glutamyl-meso-2,6-diaminopimelate. ATP + UDP-N-acetylmuramoyl-L-alanyl-D-glutamate + meso-2,6-Diaminoheptanedioate <=> ADP + Orthophosphate + UDP-N-acetylmuramoyl-L-alanyl-gamma-D-glutamyl-meso-2,6-diaminopimelate (R02788, EC 6.3.2.13). Catalysed by UDP-N-acetylmuramoyl-L-alanyl-D-glutamate--2,6-diaminopimelate ligase: LPB400_03060.
* UDP-N-acetylmuramoyl-L-alanyl-gamma-D-glutamyl-meso-2,6-diaminopimelate <=> UDP-N-acetylmuramoyl-L-alanyl-D-glutamyl-6-carboxy-L-lysyl-D-alanyl-D-alanine. ATP + UDP-N-acetylmuramoyl-L-alanyl-gamma-D-glutamyl-meso-2,6-diaminopimelate + D-Alanyl-D-alanine <=> ADP + Orthophosphate + UDP-N-acetylmuramoyl-L-alanyl-D-glutamyl-6-carboxy-L-lysyl-D-alanyl-D-alanine (R04617, EC 6.3.2.10). Catalysed by UDP-N-acetylmuramoyl-tripeptide--D-alanyl-D-alanine ligase: LPB400_03080.
* UDP-N-acetylmuramoyl-L-alanyl-D-glutamyl-6-carboxy-L-lysyl-D-alanyl-D-alanine <=> Undecaprenyl-diphospho-N-acetylmuramoyl-L-alanyl-D-glutamyl-meso-2,6-diaminopimeloyl-D-alanyl-D-alanine. UDP-N-acetylmuramoyl-L-alanyl-D-glutamyl-6-carboxy-L-lysyl-D-alanyl-D-alanine + di-trans,poly-cis-Undecaprenyl phosphate <=> UMP + Undecaprenyl-diphospho-N-acetylmuramoyl-L-alanyl-D-glutamyl-meso-2,6-diaminopimeloyl-D-alanyl-D-alanine (R05630, EC 2.7.8.13). Catalysed by phospho-N-acetylmuramoyl-pentapeptide-transferase: mraY (LPB400_03090).
* Undecaprenyl-diphospho-N-acetylmuramoyl-L-alanyl-D-glutamyl-meso-2,6-diaminopimeloyl-D-alanyl-D-alanine <=> Undecaprenyl-diphospho-N-acetylmuramoyl-(N-acetylglucosamine)-L-alanyl-D-glutamyl-meso-2,6-diaminopimeloyl-D-alanyl-D-alanine. Undecaprenyl-diphospho-N-acetylmuramoyl-L-alanyl-D-glutamyl-meso-2,6-diaminopimeloyl-D-alanyl-D-alanine + UDP-N-acetyl-alpha-D-glucosamine <=> Undecaprenyl-diphospho-N-acetylmuramoyl-(N-acetylglucosamine)-L-alanyl-D-glutamyl-meso-2,6-diaminopimeloyl-D-alanyl-D-alanine + UDP (R05032, EC 2.4.1.227). Catalysed by UDP-N-acetylglucosamine--N-acetylmuramyl-(pentapeptide) pyrophosphoryl-undecaprenol N-acetylglucosamine transferase: murG (LPB400_03130).
* Sucrose <=> D-Fructose. Sucrose + Amylose <=> D-Fructose + Amylose (R01823, EC 2.4.1.4). Catalysed by amylosucrase: LPB400_07375.
* D-Glucuronolactone <=> D-Glucarate. D-Glucuronolactone + NAD+ + 2 H2O <=> D-Glucarate + NADH + H+ (R02957, EC 1.2.1.3). Catalysed by aldehyde dehydrogenase (NAD+): LPB400_04670.
* O-Succinyl-L-homoserine <=> 2-Oxobutanoate. O-Succinyl-L-homoserine + H2O <=> 2-Oxobutanoate + Succinate + Ammonia (R00999, EC 2.5.1.48). Catalysed by cystathionine gamma-synthase: LPB400_06505.
* O-Succinyl-L-homoserine <=> L-Homocysteine. O-Succinyl-L-homoserine + Hydrogen sulfide <=> L-Homocysteine + Succinate (R01288, EC 2.5.1.48, 2.5.1.-). Catalysed by cystathionine gamma-synthase: LPB400_06505; O-succinylhomoserine sulfhydrylase: metZ (LPB400_08960).
* Indole-3-acetaldehyde <=> Indole-3-acetate. Indole-3-acetaldehyde + NAD+ + H2O <=> Indole-3-acetate + NADH + H+ (R02678, EC 1.2.1.3). Catalysed by aldehyde dehydrogenase (NAD+): LPB400_04670.
* (Indol-3-yl)acetamide <=> Indole-3-acetate. (Indol-3-yl)acetamide + H2O <=> Indole-3-acetate + Ammonia (R03096, EC 3.5.1.4). Catalysed by amidase: LPB400_03120.
* 3-Hydroxyanthranilate <=> Cinnavalininate. 2 3-Hydroxyanthranilate + 4 Oxygen <=> Cinnavalininate + 2 Superoxide + 2 Hydrogen peroxide + 2 H+ (R02670, EC 1.11.1.6). Catalysed by catalase: katA (LPB400_00135).
* Nicotinate D-ribonucleotide <=> Nicotinate. Nicotinate D-ribonucleotide + Diphosphate + ADP + Orthophosphate <=> Nicotinate + 5-Phospho-alpha-D-ribose 1-diphosphate + ATP + H2O + H+ (R01724, EC 6.3.4.21). Catalysed by nicotinate phosphoribosyltransferase: pncB (LPB400_03590).
* Nicotinate <=> Nicotinamide. Nicotinamide + H2O <=> Nicotinate + Ammonia (R01268, EC 3.5.1.19). Catalysed by nicotinamidase/pyrazinamidase: LPB400_01825.
* Nicotinate D-ribonucleotide <=> Nicotinate D-ribonucleoside. Nicotinate D-ribonucleotide + H2O <=> Nicotinate D-ribonucleoside + Orthophosphate (R03346, EC 3.1.3.5). Catalysed by 5'/3'-nucleotidase: surE.
* NAD+ <=> NADP+. ATP + NAD+ <=> ADP + NADP+ (R00104, EC 2.7.1.23). Catalysed by NAD+ kinase: LPB400_06120.
* dGDP <=> dGTP. dGTP + Pyruvate <=> dGDP + Phosphoenolpyruvate (R01858, EC 2.7.1.40). Catalysed by pyruvate kinase: pyk.
* dGDP <=> dGMP. ATP + dGMP <=> ADP + dGDP (R02090, EC 2.7.4.8). Catalysed by guanylate kinase: gmk.
* dCDP <=> dCMP. ATP + dCMP <=> ADP + dCDP (R01665, EC 2.7.4.25). Catalysed by CMP/dCMP kinase: cmk.
* L-Alanine <=> D-Alanine (R00401, EC 5.1.1.1). Catalysed by alanine racemase: alr (LPB400_09075).
* 4-Guanidinobutanamide <=> 4-Guanidinobutanoate. 4-Guanidinobutanamide + H2O <=> 4-Guanidinobutanoate + Ammonia (R03180, EC 3.5.1.4). Catalysed by amidase: LPB400_03120.
* Indole <=> L-Tryptophan. L-Serine + Indole <=> L-Tryptophan + H2O (R00674, EC 4.2.1.20). Catalysed by tryptophan synthase alpha chain: trpA; tryptophan synthase beta chain: trpB.
* Pyridoxal phosphate <=> Pyridoxamine phosphate. Pyridoxamine phosphate + H2O + Oxygen <=> Pyridoxal phosphate + Ammonia + Hydrogen peroxide (R00277, EC 1.4.3.5). Catalysed by pyridoxamine 5'-phosphate oxidase: pdxH.
* D-Gluconic acid <=> 6-Phospho-D-gluconate. ATP + D-Gluconic acid <=> ADP + 6-Phospho-D-gluconate (R01737, EC 2.7.1.12). Catalysed by gluconokinase: LPB400_09715.
* O-Phospho-L-serine <=> L-Cysteine. O-Phospho-L-serine + Hydrogen sulfide <=> L-Cysteine + Orthophosphate (R07274, EC 2.5.1.47). Catalysed by cysteine synthase: cysK.
* dTTP <=> dTMP. dTTP + H2O <=> dTMP + Diphosphate (R11323, EC 3.6.1.-). Catalysed by nucleoside triphosphate pyrophosphatase: LPB400_05540, LPB400_08535.
* Thymidine <=> dTMP. dTMP + H2O <=> Thymidine + Orthophosphate (R01569, EC 3.1.3.5). Catalysed by 5'/3'-nucleotidase: surE.
* 7,8-Diaminononanoate <=> 8-Amino-7-(carboxyamino)nonanoate. 7,8-Diaminononanoate + CO2 <=> 8-Amino-7-(carboxyamino)nonanoate (R12933, EC 6.3.3.3). Catalysed by dethiobiotin synthetase: bioD.
* Biotin <=> Biotinyl-5'-AMP. ATP + Biotin <=> Diphosphate + Biotinyl-5'-AMP (R01074, EC 6.3.4.15). Catalysed by biotin---[acetyl-CoA-carboxylase] ligase / type III pantothenate kinase: LPB400_00240.
* Biotinyl-5'-AMP <=> Holo-[carboxylase]. Biotinyl-5'-AMP + Apo-[carboxylase] <=> AMP + Holo-[carboxylase] (R05145, EC 6.3.4.15). Catalysed by biotin---[acetyl-CoA-carboxylase] ligase / type III pantothenate kinase: LPB400_00240.
* HCO3- <=> CO2. HCO3- + H+ <=> CO2 + H2O (R10092, EC 4.2.1.1). Catalysed by carbonic anhydrase: LPB400_00710; carbonic anhydrase: LPB400_07175.
* Maltose <=> D-Glucose. Maltose + Orthophosphate <=> D-Glucose + beta-D-Glucose 1-phosphate (R01555, EC 2.4.1.8). Catalysed by maltose phosphorylase: LPB400_09120.
* Tetrahydrobiopterin <=> 7,8-Dihydrobiopterin. Tetrahydrobiopterin + NADP+ <=> 7,8-Dihydrobiopterin + NADPH + H+ (R11765, EC 1.5.1.3). Catalysed by dihydrofolate reductase: LPB400_01755.
* Reduced FMN <=> Prenylated FMNH2. Dimethylallyl phosphate + Reduced FMN <=> Prenylated FMNH2 + Orthophosphate (R11225, EC 2.5.1.129). Catalysed by flavin prenyltransferase: LPB400_02595.
* S-(Hydroxymethyl)glutathione <=> S-Formylglutathione. S-(Hydroxymethyl)glutathione + NAD+ <=> S-Formylglutathione + NADH + H+ (R06983, EC 1.1.1.284). Catalysed by S-(hydroxymethyl)glutathione dehydrogenase / alcohol dehydrogenase: LPB400_05850.
* S-Formylglutathione <=> Formate. S-Formylglutathione + H2O <=> Formate + Glutathione (R00527, EC 3.1.2.12). Catalysed by S-formylglutathione hydrolase: fghA (LPB400_05855), fghA (LPB400_06380).
* Molybdoenzyme molybdenum cofactor <=> Guanylyl molybdenum cofactor. Molybdoenzyme molybdenum cofactor + GTP <=> Guanylyl molybdenum cofactor + Diphosphate (R11581, EC 2.7.7.77). Catalysed by molybdenum cofactor guanylyltransferase: mobA (LPB400_07265).
* Propanoate <=> Propanoyl phosphate. ATP + Propanoate <=> ADP + Propanoyl phosphate (R01353, EC 2.7.2.1). Catalysed by acetate kinase: LPB400_05260, LPB400_06955.
* myo-Inositol 4-phosphate <=> myo-Inositol. myo-Inositol 4-phosphate + H2O <=> myo-Inositol + Orthophosphate (R01186, EC 3.1.3.25). Catalysed by myo-inositol-1(or 4)-monophosphatase: LPB400_02885, LPB400_05185.
* 4-Aminobutyraldehyde <=> 4-Aminobutanoate. 4-Aminobutyraldehyde + NADP+ + H2O <=> 4-Aminobutanoate + NADPH + H+ (R01986, EC 1.2.1.3). Catalysed by aldehyde dehydrogenase (NAD+): LPB400_04670.
* 4-Aminobutyraldehyde <=> 4-Aminobutanoate. 4-Aminobutyraldehyde + NAD+ + H2O <=> 4-Aminobutanoate + NADH + H+ (R02549, EC 1.2.1.3). Catalysed by aldehyde dehydrogenase (NAD+): LPB400_04670.
* 3,4-Dihydroxymandelaldehyde <=> 3,4-Dihydroxyphenylethyleneglycol. 3,4-Dihydroxyphenylethyleneglycol + NAD+ <=> 3,4-Dihydroxymandelaldehyde + NADH + H+ (R04880, EC 1.1.1.1). Catalysed by S-(hydroxymethyl)glutathione dehydrogenase / alcohol dehydrogenase: LPB400_05850; acetaldehyde dehydrogenase / alcohol dehydrogenase: adhE; alcohol dehydrogenase, propanol-preferring: adhP.
* L-Glutamate 5-semialdehyde <=> L-Glutamate. L-Glutamate 5-semialdehyde + NAD+ + H2O <=> L-Glutamate + NADH + H+ (R00245, EC 1.2.1.88). Catalysed by RHH-type transcriptional regulator, proline utilization regulon repressor / proline dehydrogenase / delta 1-pyrroline-5-carboxylate dehydrogenase: putA.
* sn-Glycerol 3-phosphate <=> Glycerone phosphate. sn-Glycerol 3-phosphate + NAD+ <=> Glycerone phosphate + NADH + H+ (R00842, EC 1.1.1.94). Catalysed by glycerol-3-phosphate dehydrogenase (NAD(P)+): LPB400_10750.
* sn-Glycerol 3-phosphate <=> Glycerone phosphate. sn-Glycerol 3-phosphate + NADP+ <=> Glycerone phosphate + NADPH + H+ (R00844, EC 1.1.1.94). Catalysed by glycerol-3-phosphate dehydrogenase (NAD(P)+): LPB400_10750.
* sn-Glycerol 3-phosphate <=> 1-Acyl-sn-glycerol 3-phosphate. Acyl phosphate + sn-Glycerol 3-phosphate <=> 1-Acyl-sn-glycerol 3-phosphate + Orthophosphate (R12241, EC 2.3.1.275). Catalysed by acyl phosphate:glycerol-3-phosphate acyltransferase: plsY (LPB400_08480).
* 1,2-Diacyl-sn-glycerol <=> Phosphatidate. ATP + 1,2-Diacyl-sn-glycerol <=> ADP + Phosphatidate (R02240, EC 2.7.1.107). Catalysed by diacylglycerol kinase (ATP): LPB400_04845.
* CDP-diacylglycerol <=> Phosphatidylglycerophosphate. CDP-diacylglycerol + sn-Glycerol 3-phosphate <=> CMP + Phosphatidylglycerophosphate (R01801, EC 2.7.8.5). Catalysed by CDP-diacylglycerol---glycerol-3-phosphate 3-phosphatidyltransferase: pgsA (LPB400_05470).
* Cardiolipin <=> Phosphatidylglycerol. 2 Phosphatidylglycerol <=> Cardiolipin + Glycerol (R07390, EC 2.7.8.-). Catalysed by cardiolipin synthase A/B: cls (LPB400_06035).
* Cardiolipin <=> Phosphatidylglycerol. Phosphatidylglycerol + Phosphatidylethanolamine <=> Cardiolipin + Ethanolamine (R11062, EC 2.7.8.-). Catalysed by cardiolipin synthase C: family.
* D-Glucose 6-phosphate <=> D-Glucose. ATP + D-Glucose <=> ADP + D-Glucose 6-phosphate (R00299, EC 2.7.1.2). Catalysed by glucokinase: LPB400_04335.
* D-Glucose 6-phosphate <=> D-Fructose 6-phosphate (R00771, EC 5.3.1.9). Catalysed by glucose-6-phosphate isomerase: pgi.
* Glutathione <=> Cys-Gly. Glutathione + H2O <=> Cys-Gly + L-Glutamate (R00494, EC 3.4.19.13). Catalysed by gamma-glutamyltranspeptidase / glutathione hydrolase: ggt (LPB400_01805).
* Cys-Gly <=> Glycine + L-Cysteine. Cys-Gly + H2O <=> L-Cysteine + Glycine (R00899, EC 3.4.11.1, 3.4.11.2). Catalysed by leucyl aminopeptidase: LPB400_04080; aminopeptidase N: pepN (LPB400_03670).
* Glutathione <=> (5-L-Glutamyl)-L-amino acid. Glutathione + L-Amino acid <=> Cys-Gly + (5-L-Glutamyl)-L-amino acid (R01262, EC 2.3.2.2). Catalysed by gamma-glutamyltranspeptidase / glutathione hydrolase: ggt.
* Glutathione <=> R-S-Glutathione. RX + Glutathione <=> Halide + R-S-Glutathione (R03522, EC 2.5.1.18). Catalysed by glutathione S-transferase: LPB400_02785.
* R-S-Glutathione <=> R-S-Cysteinylglycine. R-S-Glutathione + H2O <=> R-S-Cysteinylglycine + L-Glutamate (R03916, EC 2.3.2.2). Catalysed by gamma-glutamyltranspeptidase / glutathione hydrolase: ggt.
* R-S-Cysteinylglycine <=> S-Substituted L-cysteine. R-S-Cysteinylglycine + H2O <=> S-Substituted L-cysteine + Glycine (R04951, EC 3.4.11.1, 3.4.11.2). Catalysed by leucyl aminopeptidase: LPB400_04080; aminopeptidase N: pepN.
* Glutathione disulfide <=> Glutathione. 2 Glutathione + ROOH <=> Glutathione disulfide + H2O + ROH (R12578, EC 1.11.1.27). Catalysed by glutathione-dependent peroxiredoxin: LPB400_08575.
* Nitroalkane <=> Nitrite. Ethylnitronate + Oxygen + Reduced FMN <=> Acetaldehyde + Nitrite + FMN + H2O (R00025, EC 1.13.12.16). Catalysed by nitronate monooxygenase: LPB400_08745.
* Peptide <=> L-Proline. Peptide + H2O <=> L-Proline + Peptide (R00135, EC 3.4.11.5). Catalysed by proline iminopeptidase: pip (LPB400_05840).
* 4-Hydroxy-2-oxoglutarate <=> Glyoxylate. 4-Hydroxy-2-oxoglutarate <=> Pyruvate + Glyoxylate (R00470, EC 4.1.3.42). Catalysed by 2-dehydro-3-deoxyphosphogluconate aldolase / (4S)-4-hydroxy-2-oxoglutarate aldolase: LPB400_04315.
* L-Asparagine <=> L-Aspartate. L-Asparagine + H2O <=> L-Aspartate + Ammonia (R00485, EC 3.5.1.1). Catalysed by L-asparaginase: LPB400_04485.
* ITP <=> IMP. ITP + H2O <=> IMP + Diphosphate (R00720, EC 3.6.1.66). Catalysed by XTP/dITP diphosphohydrolase: rdgB.
* ITP <=> IDP. ATP + IDP <=> ADP + ITP (R00722, EC 2.7.4.6). Catalysed by nucleoside-diphosphate kinase: ndk.
* Ethanol <=> Acetaldehyde. Ethanol + NAD+ <=> Acetaldehyde + NADH + H+ (R00754, EC 1.1.1.1). Catalysed by S-(hydroxymethyl)glutathione dehydrogenase / alcohol dehydrogenase: LPB400_05850; acetaldehyde dehydrogenase / alcohol dehydrogenase: adhE; alcohol dehydrogenase, propanol-preferring: adhP.
* ADP-ribose <=> D-Ribose 5-phosphate. ADP-ribose + H2O <=> AMP + D-Ribose 5-phosphate (R01054, EC 3.6.1.13, 3.6.1.-). Catalysed by ADP-ribose diphosphatase: LPB400_08470.
* Butanal <=> Butanoyl-CoA. Butanal + CoA + NAD+ <=> Butanoyl-CoA + NADH + H+ (R01172, EC 1.2.1.10). Catalysed by acetaldehyde dehydrogenase / alcohol dehydrogenase: adhE.
* O-Acetyl-L-homoserine <=> L-Homocysteine. O-Acetyl-L-homoserine + Hydrogen sulfide <=> L-Homocysteine + Acetate (R01287, EC 2.5.1.49). Catalysed by O-acetylhomoserine (thiol)-lyase: LPB400_05050.
* Acyl-[acyl-carrier protein] <=> trans-2,3-Dehydroacyl-[acyl-carrier protein]. Acyl-[acyl-carrier protein] + NADP+ <=> trans-2,3-Dehydroacyl-[acyl-carrier protein] + NADPH + H+ (R01404, EC 1.3.1.10). Catalysed by enoyl-[acyl-carrier protein] reductase I: fabI.
* Deoxycytidine <=> dCMP. dCMP + H2O <=> Deoxycytidine + Orthophosphate (R01664, EC 3.1.3.5). Catalysed by 5'/3'-nucleotidase: surE.
* Pyridoxal <=> Pyridoxamine. Pyridoxamine + H2O + Oxygen <=> Pyridoxal + Ammonia + Hydrogen peroxide (R01710, EC 1.4.3.5). Catalysed by pyridoxamine 5'-phosphate oxidase: pdxH.
* Pyridoxal <=> Pyridoxine. Pyridoxine + Oxygen <=> Pyridoxal + Hydrogen peroxide (R01711, EC 1.4.3.5). Catalysed by pyridoxamine 5'-phosphate oxidase: pdxH.
* (R)-S-Lactoylglutathione <=> (R)-Lactate. (R)-S-Lactoylglutathione + H2O <=> Glutathione + (R)-Lactate (R01736, EC 3.1.2.6). Catalysed by hydroxyacylglutathione hydrolase: LPB400_02485, gloB (LPB400_06755).
* O-Acetyl-L-homoserine <=> L-Homoserine. Acetyl-CoA + L-Homoserine <=> CoA + O-Acetyl-L-homoserine (R01776, EC 2.3.1.31). Catalysed by homoserine O-acetyltransferase/O-succinyltransferase: LPB400_08230.
* O-Acetyl-L-homoserine <=> L-Homocysteine. O-Acetyl-L-homoserine + Thiosulfate + Thioredoxin + H+ <=> L-Homocysteine + Sulfite + Thioredoxin disulfide + Acetate (R02026). Catalysed by cystathionine gamma-synthase: LPB400_06505; O-acetylhomoserine (thiol)-lyase: LPB400_05050.
* Imidazole-4-acetaldehyde <=> Imidazole-4-acetate. Imidazole-4-acetaldehyde + NAD+ + H2O <=> Imidazole-4-acetate + NADH + H+ (R04065, EC 1.2.1.3). Catalysed by aldehyde dehydrogenase (NAD+): LPB400_04670.
* (S)-Lactaldehyde <=> (S)-Lactate. (S)-Lactaldehyde + NAD+ + H2O <=> (S)-Lactate + NADH + H+ (R01446, EC 1.2.1.22). Catalysed by lactaldehyde dehydrogenase / glycolaldehyde dehydrogenase: aldA.
* Nicotinamide-beta-riboside <=> Nicotinamide D-ribonucleotide. Nicotinamide D-ribonucleotide + H2O <=> Nicotinamide-beta-riboside + Orthophosphate (R02323, EC 3.1.3.5). Catalysed by 5'/3'-nucleotidase: surE.
* Nicotinamide D-ribonucleotide <=> NAD+. ATP + Nicotinamide D-ribonucleotide <=> Diphosphate + NAD+ (R00137, EC 2.7.7.18). Catalysed by nicotinate-nucleotide adenylyltransferase: nadD.
* Nicotinamide D-ribonucleotide <=> Nicotinate D-ribonucleotide. Nicotinamide D-ribonucleotide + H2O <=> Nicotinate D-ribonucleotide + Ammonia (R02322, EC 3.5.1.42). Catalysed by nicotinamide-nucleotide amidase: LPB400_01645.
* Deoxyuridine <=> dUMP. dUMP + H2O <=> Deoxyuridine + Orthophosphate (R02102, EC 3.1.3.5). Catalysed by 5'/3'-nucleotidase: surE.
* (R)-S-Lactoylglutathione <=> Methylglyoxal. (R)-S-Lactoylglutathione <=> Glutathione + Methylglyoxal (R02530, EC 4.4.1.5). Catalysed by lactoylglutathione lyase: gloA (LPB400_08210).
* beta-D-Fructose 6-phosphate <=> alpha-D-Glucose 6-phosphate. alpha-D-Glucose 6-phosphate <=> beta-D-Fructose 6-phosphate (R02740, EC 5.3.1.9). Catalysed by glucose-6-phosphate isomerase: pgi.
* 3-Oxoacyl-[acyl-carrier protein] <=> (3R)-3-Hydroxyacyl-[acyl-carrier protein]. (3R)-3-Hydroxyacyl-[acyl-carrier protein] + NADP+ <=> 3-Oxoacyl-[acyl-carrier protein] + NADPH + H+ (R02767, EC 1.1.1.100). Catalysed by 3-oxoacyl-[acyl-carrier protein] reductase: fabG.
* (3R)-3-Hydroxyacyl-[acyl-carrier protein] <=> trans-2,3-Dehydroacyl-[acyl-carrier protein]. (3R)-3-Hydroxyacyl-[acyl-carrier protein] <=> trans-2,3-Dehydroacyl-[acyl-carrier protein] + H2O (R10208, EC 4.2.1.59). Catalysed by 3-hydroxyacyl-[acyl-carrier-protein] dehydratase: fabZ.
* UDP-N-acetylmuramoyl-L-alanine <=> UDP-N-acetylmuramoyl-L-alanyl-D-glutamate. ATP + UDP-N-acetylmuramoyl-L-alanine + D-Glutamate <=> ADP + Orthophosphate + UDP-N-acetylmuramoyl-L-alanyl-D-glutamate (R02783, EC 6.3.2.9). Catalysed by UDP-N-acetylmuramoylalanine--D-glutamate ligase: murD (LPB400_03110).
* UDP-N-acetylmuramoyl-L-alanyl-gamma-D-glutamyl-L-lysine <=> UDPMurNAc(oyl-L-Ala-D-gamma-Glu-L-Lys-D-Ala-D-Ala). ATP + UDP-N-acetylmuramoyl-L-alanyl-gamma-D-glutamyl-L-lysine + D-Alanyl-D-alanine <=> ADP + Orthophosphate + UDPMurNAc(oyl-L-Ala-D-gamma-Glu-L-Lys-D-Ala-D-Ala) (R04573, EC 6.3.2.10). Catalysed by UDP-N-acetylmuramoyl-tripeptide--D-alanyl-D-alanine ligase: LPB400_03080.
* UDPMurNAc(oyl-L-Ala-D-gamma-Glu-L-Lys-D-Ala-D-Ala) <=> MurAc(oyl-L-Ala-D-gamma-Glu-L-Lys-D-Ala-D-Ala)-diphospho-undecaprenol. UDPMurNAc(oyl-L-Ala-D-gamma-Glu-L-Lys-D-Ala-D-Ala) + di-trans,poly-cis-Undecaprenyl phosphate <=> UMP + MurAc(oyl-L-Ala-D-gamma-Glu-L-Lys-D-Ala-D-Ala)-diphospho-undecaprenol (R05629, EC 2.7.8.13). Catalysed by phospho-N-acetylmuramoyl-pentapeptide-transferase: mraY.
* MurAc(oyl-L-Ala-D-gamma-Glu-L-Lys-D-Ala-D-Ala)-diphospho-undecaprenol <=> Undecaprenyl-diphospho-N-acetylmuramoyl-(N-acetylglucosamine)-L-alanyl-gamma-D-glutamyl-L-lysyl-D-alanyl-D-alanine. MurAc(oyl-L-Ala-D-gamma-Glu-L-Lys-D-Ala-D-Ala)-diphospho-undecaprenol + UDP-N-acetyl-alpha-D-glucosamine <=> Undecaprenyl-diphospho-N-acetylmuramoyl-(N-acetylglucosamine)-L-alanyl-gamma-D-glutamyl-L-lysyl-D-alanyl-D-alanine + UDP (R05662, EC 2.4.1.227). Catalysed by UDP-N-acetylglucosamine--N-acetylmuramyl-(pentapeptide) pyrophosphoryl-undecaprenol N-acetylglucosamine transferase: murG.
* XTP <=> Xanthosine 5'-phosphate. XTP + H2O <=> Xanthosine 5'-phosphate + Diphosphate (R02720, EC 3.6.1.66). Catalysed by XTP/dITP diphosphohydrolase: rdgB.
* Pantetheine <=> Pantetheine 4'-phosphate. ATP + Pantetheine <=> ADP + Pantetheine 4'-phosphate (R02971, EC 2.7.1.33). Catalysed by biotin---[acetyl-CoA-carboxylase] ligase / type III pantothenate kinase: LPB400_00240.
* UDP-N-acetylmuramoyl-L-alanine <=> UDP-N-acetylmuramate. ATP + UDP-N-acetylmuramate + L-Alanine <=> ADP + Orthophosphate + UDP-N-acetylmuramoyl-L-alanine (R03193, EC 6.3.2.8). Catalysed by UDP-N-acetylmuramate--alanine ligase: murC (LPB400_03135).
* O-Acetyl-L-homoserine <=> L-Cystathionine. O-Acetyl-L-homoserine + L-Cysteine <=> L-Cystathionine + Acetate (R03217, EC 2.5.1.48). Catalysed by cystathionine gamma-synthase: LPB400_06505.
* 4-Trimethylammoniobutanal <=> 4-Trimethylammoniobutanoate. 4-Trimethylammoniobutanal + NAD+ + H2O <=> 4-Trimethylammoniobutanoate + NADH + H+ (R03283, EC 1.2.1.3). Catalysed by aldehyde dehydrogenase (NAD+): LPB400_04670.
* 3-Hydroxyphenylacetate <=> 3,4-Dihydroxyphenylacetate. 3-Hydroxyphenylacetate + Oxygen + NADH + H+ <=> 3,4-Dihydroxyphenylacetate + NAD+ + H2O (R03299, EC 1.14.14.9). Catalysed by flavin reductase (NADH): hpaC.
* 3'-AMP <=> Adenosine. 3'-AMP + H2O <=> Adenosine + Orthophosphate (R01562, EC 3.1.3.6). Catalysed by 5'/3'-nucleotidase: surE.
* 3'-UMP <=> Uridine. 3'-UMP + H2O <=> Uridine + Orthophosphate (R01877, EC 3.1.3.6). Catalysed by 5'/3'-nucleotidase: surE.
* Carbamate <=> Carbamoyl phosphate. ATP + Carbamate <=> ADP + Carbamoyl phosphate (R01395, EC 6.3.5.5). Catalysed by carbamoyl-phosphate synthase large subunit: carB, LPB400_10710; carbamoyl-phosphate synthase small subunit: carA.
* D-Allose 6-phosphate <=> D-Allulose 6-phosphate (R09030, EC 5.3.1.6). Catalysed by ribose 5-phosphate isomerase B: LPB400_05880.
* Glutaminyl-tRNA <=> L-Glutamine. ATP + L-Glutamine + tRNA(Gln) <=> AMP + Diphosphate + Glutaminyl-tRNA (R03652, EC 6.1.1.18). Catalysed by glutaminyl-tRNA synthetase: LPB400_10290.
* Phylloquinone <=> Phylloquinol. Phylloquinone + NADH + H+ <=> Phylloquinol + NAD+ (R03816, EC 1.6.5.2). Catalysed by NAD(P)H dehydrogenase (quinone): wrbA; NAD(P)H dehydrogenase (quinone): LPB400_07045.
* Glutaminyl-tRNA <=> L-Glutamyl-tRNA(Gln). Glutaminyl-tRNA + L-Glutamate + Orthophosphate + ADP <=> L-Glutamyl-tRNA(Gln) + L-Glutamine + ATP + H2O (R03905, EC 6.3.5.7). Catalysed by aspartyl-tRNA(Asn)/glutamyl-tRNA(Gln) amidotransferase subunit A: gatA (LPB400_08615); aspartyl-tRNA(Asn)/glutamyl-tRNA(Gln) amidotransferase subunit B: gatB (LPB400_08605); aspartyl-tRNA(Asn)/glutamyl-tRNA(Gln) amidotransferase subunit C: gatC (LPB400_08620).
* 3'-CMP <=> Cytidine. 3'-CMP + H2O <=> Cytidine + Orthophosphate (R02370, EC 3.1.3.6). Catalysed by 5'/3'-nucleotidase: surE.
* 5-Hydroxyindoleacetaldehyde <=> 5-Hydroxyindoleacetate. 5-Hydroxyindoleacetaldehyde + NAD+ + H2O <=> 5-Hydroxyindoleacetate + H+ + NADH (R04903, EC 1.2.1.3). Catalysed by aldehyde dehydrogenase (NAD+): LPB400_04670.
* L-Selenocysteine <=> L-Selenocystathionine. O-Phosphorylhomoserine + L-Selenocysteine <=> L-Selenocystathionine + Orthophosphate (R04944, EC 2.5.1.48). Catalysed by cystathionine gamma-synthase: LPB400_06505.
* Selenohomocysteine <=> L-Selenomethionine. Selenohomocysteine + 5-Methyltetrahydropteroyltri-L-glutamate <=> L-Selenomethionine + Tetrahydropteroyltri-L-glutamate (R09365, EC 2.1.1.14). Catalysed by 5-methyltetrahydropteroyltriglutamate--homocysteine methyltransferase: metE.
* L-Selenomethionine <=> Selenomethionyl-tRNA(Met). ATP + L-Selenomethionine + tRNA(Met) <=> AMP + Diphosphate + Selenomethionyl-tRNA(Met) (R04773, EC 6.1.1.10). Catalysed by methionyl-tRNA synthetase: metG (LPB400_01920).
* L-Selenocysteine <=> L-Selenocystathionine. O-Succinyl-L-homoserine + L-Selenocysteine <=> L-Selenocystathionine + Succinate (R04946, EC 2.5.1.48). Catalysed by cystathionine gamma-synthase: LPB400_06505.
* Guanosine 3'-phosphate <=> Guanosine. Guanosine 3'-phosphate + H2O <=> Guanosine + Orthophosphate (R02148, EC 3.1.3.6). Catalysed by 5'/3'-nucleotidase: surE.
* trans-3-Chloroacrylic acid <=> trans-3-Chloroallyl aldehyde. trans-3-Chloroallyl aldehyde + H2O <=> trans-3-Chloroacrylic acid + 2 H+ (R05237, EC 1.2.1.3). Catalysed by aldehyde dehydrogenase (NAD+): LPB400_04670.
* trans-3-Chloroallyl aldehyde <=> trans-3-Chloro-2-propene-1-ol. trans-3-Chloro-2-propene-1-ol + NAD+ <=> trans-3-Chloroallyl aldehyde + NADH + H+ (R05233, EC 1.1.1.1). Catalysed by S-(hydroxymethyl)glutathione dehydrogenase / alcohol dehydrogenase: LPB400_05850; acetaldehyde dehydrogenase / alcohol dehydrogenase: adhE; alcohol dehydrogenase, propanol-preferring: adhP.
* cis-3-Chloroacrylic acid <=> cis-3-Chloroallyl aldehyde. cis-3-Chloroallyl aldehyde + H2O <=> cis-3-Chloroacrylic acid + 2 H+ (R05238, EC 1.2.1.3). Catalysed by aldehyde dehydrogenase (NAD+): LPB400_04670.
* cis-3-Chloroallyl aldehyde <=> cis-3-Chloro-2-propene-1-ol. cis-3-Chloro-2-propene-1-ol + NAD+ <=> cis-3-Chloroallyl aldehyde + NADH + H+ (R05234, EC 1.1.1.1). Catalysed by S-(hydroxymethyl)glutathione dehydrogenase / alcohol dehydrogenase: LPB400_05850; acetaldehyde dehydrogenase / alcohol dehydrogenase: adhE; alcohol dehydrogenase, propanol-preferring: adhP.
* Chloroacetic acid <=> Chloroacetaldehyde. Chloroacetaldehyde + NAD+ + H2O <=> Chloroacetic acid + NADH + H+ (R05286, EC 1.2.1.3). Catalysed by aldehyde dehydrogenase (NAD+): LPB400_04670.
* FADH2 <=> FAD. FADH2 + NAD+ <=> FAD + NADH + H+ (R09748, EC 1.5.1.36). Catalysed by flavin reductase (NADH): hpaC.
* Reduced riboflavin <=> Riboflavin. Reduced riboflavin + NAD+ <=> Riboflavin + NADH + H+ (R09750, EC 1.5.1.36). Catalysed by flavin reductase (NADH): hpaC.
* Propan-2-ol <=> Acetone. Propan-2-ol + NAD+ <=> Acetone + NADH + H+ (R10703, EC 1.1.1.-). Catalysed by alcohol dehydrogenase: LPB400_04455.
* L-Allothreonine <=> L-2-Amino-3-oxobutanoic acid. L-Allothreonine + NADP+ <=> L-2-Amino-3-oxobutanoic acid + NADPH + H+ (R10851, EC 1.1.1.381). Catalysed by 3-hydroxy acid dehydrogenase / malonic semialdehyde reductase: LPB400_05275.
* (S)-2-Aminobutanoate <=> 2-Oxobutanoate. (S)-2-Aminobutanoate + 2-Oxoglutarate <=> 2-Oxobutanoate + L-Glutamate (R10991, EC 2.6.1.42). Catalysed by branched-chain amino acid aminotransferase: ilvE.
* (S)-2-Aminobutanoate <=> gamma-L-Glutamyl-L-2-aminobutyrate. ATP + L-Glutamate + (S)-2-Aminobutanoate <=> ADP + Orthophosphate + gamma-L-Glutamyl-L-2-aminobutyrate (R10993, EC 6.3.2.2). Catalysed by glutamate---cysteine ligase: gshA.
* gamma-L-Glutamyl-L-2-aminobutyrate <=> Ophthalmate. ATP + gamma-L-Glutamyl-L-2-aminobutyrate + Glycine <=> ADP + Orthophosphate + Ophthalmate (R10994, EC 6.3.2.3). Catalysed by glutathione synthase: gshB.
* H. pylori KDO2-lipid IVA <=> Stearoyl-KDO2-lipid IVA. Octadecanoyl-[acyl-carrier protein] + H. pylori KDO2-lipid IVA <=> Stearoyl-KDO2-lipid IVA + Acyl-carrier protein (R12193, EC 2.3.1.-). Catalysed by Kdo2-lipid IVA lauroyltransferase/acyltransferase: LPB400_00210, LPB400_03820.
* Acyl-[acyl-carrier protein] <=> Acyl phosphate. Acyl-[acyl-carrier protein] + Orthophosphate <=> Acyl phosphate + Acyl-carrier protein (R12240, EC 2.3.1.274). Catalysed by phosphate acyltransferase: plsX (LPB400_10505).
* Acyl-[acyl-carrier protein] + Malonyl-[acyl-carrier protein] <=> 3-Oxoacyl-[acyl-carrier protein] + CO2 + Acyl-carrier protein (R02768, EC 2.3.1.179, 2.3.1.41). Catalysed by 3-oxoacyl-[acyl-carrier-protein] synthase I: LPB400_02900, LPB400_08845; 3-oxoacyl-[acyl-carrier-protein] synthase II: fabF, LPB400_06315.

Other genes on the map:
* ccoN (LPB400_10085): cytochrome-c oxidase, cbb3-type subunit I [K00404; EC 7.1.1.9]
* ccoO (LPB400_10080): cytochrome-c oxidase, cbb3-type subunit II [K00405]
* ccoP (LPB400_10070): cytochrome-c oxidase, cbb3-type subunit III [K00406]
* LPB400_10075: CcoQ/FixQ family Cbb3-type cytochrome c oxidase assembly chaperone [K00407]
* petA (LPB400_03000): ubiquinol-cytochrome c reductase iron-sulfur subunit [K00411; EC 7.1.1.8]
* LPB400_03010: cytochrome c1 [K00413]
* atpB (LPB400_02625): F0F1 ATP synthase subunit [K02108]
* atpE (LPB400_02630): F0F1 ATP synthase subunit [K02110]
* atpA (LPB400_02645): F0F1 ATP synthase subunit alpha [K02111; EC 7.1.2.2, 7.2.2.1]
* atpD (LPB400_02655): F0F1 ATP synthase subunit beta [K02112; EC 7.1.2.2, 7.2.2.1]
* LPB400_02640: F0F1 ATP synthase subunit delta [K02113]
* LPB400_02660: F0F1 ATP synthase subunit epsilon [K02114]
* atpG (LPB400_02650): F0F1 ATP synthase subunit gamma [K02115]
* waaC (LPB400_01830): lipopolysaccharide heptosyltransferase I [K02841; EC 2.4.99.23]
* waaF (LPB400_08120): lipopolysaccharide heptosyltransferase II [K02843; EC 2.4.99.24]
* rfaQ (LPB400_03575): putative lipopolysaccharide heptosyltransferase III [K02849; EC 2.4.99.25]
* LPB400_03055: penicillin-binding protein 2 [K03587; EC 3.4.16.4]
* mtgA (LPB400_03595): monofunctional biosynthetic peptidoglycan transglycosylase [K03814; EC 2.4.99.28]
* LPB400_10640: penicillin-binding protein 1A [K05366; EC 2.4.99.28, 3.4.16.4]
* mrdA (LPB400_08640): penicillin-binding protein 2 [K05515; EC 3.4.16.4]
* LPB400_07290: D-alanyl-D-alanine carboxypeptidase [K07258; EC 3.4.16.4]
* dacB (LPB400_10575): D-alanyl-D-alanine carboxypeptidase/D-alanyl-D-alanine-endopeptidase [K07259; EC 3.4.16.4, 3.4.21.-]
* LPB400_10065: SCP2 sterol-binding domain-containing protein [K24843]
* LPB400_06490: alpha-hydroxy-acid oxidizing protein [K29125; EC 1.1.5.15]

Modules complete in this genome:
* Valine/isoleucine biosynthesis, pyruvate => valine / 2-oxobutanoate => isoleucine (M00019)
* Cysteine biosynthesis, serine => cysteine (M00021)
* Shikimate pathway, phosphoenolpyruvate + erythrose-4P => chorismate (M00022)
* Tryptophan biosynthesis, chorismate => tryptophan (M00023)
* Phenylalanine biosynthesis, chorismate => phenylpyruvate => phenylalanine (M00024)
* Tyrosine biosynthesis, chorismate => HPP => tyrosine (M00025)
* Tetrahydrofolate biosynthesis, GTP => THF (M00126)
* Histidine biosynthesis, PRPP => histidine (M00026)
* Ornithine biosynthesis, glutamate => ornithine (M00028)
* De novo purine biosynthesis, PRPP + glutamine => IMP (M00048)
* Adenine ribonucleotide biosynthesis, IMP => ADP,ATP (M00049)
* Guanine ribonucleotide biosynthesis, IMP => GDP,GTP (M00050)
* De novo pyrimidine biosynthesis, glutamine (+ PRPP) => UMP (M00051)
* Pyrimidine ribonucleotide biosynthesis, UMP => UDP/UTP,CDP/CTP (M00052)
* Cytochrome c oxidase, cbb3-type (M00156)
* Deoxyribonucleotide biosynthesis, ADP/GDP/CDP/UDP => dATP/dGTP/dCTP/dUTP (M00053)
* beta-Oxidation, acyl-CoA synthesis (M00086)
* CMP-KDO biosynthesis, ribulose-5P => CMP-KDO (M00063)
* ADP-LDmanHep biosynthesis, sedoheptulose-7P => ADP-LDmanHep (M00064)
* C1-unit interconversion, prokaryotes (M00140)
* NADH:quinone oxidoreductase, prokaryotes (M00144)
* Succinate dehydrogenase, prokaryotes (M00149)
* Citrate cycle, first carbon oxidation, oxaloacetate => 2-oxoglutarate (M00010)
* Citrate cycle, second carbon oxidation, 2-oxoglutarate => oxaloacetate (M00011)
* Glycolysis, core module involving three-carbon compounds (M00002)
* Pentose phosphate pathway (Pentose phosphate cycle) (M00004)
* PRPP biosynthesis, ribose-5P => PRPP (M00005)
* Pentose phosphate pathway, oxidative phase, glucose-6P => ribulose-5P (M00006)
* NAD biosynthesis, aspartate => quinolinate => NAD (M00115)
* Glutathione biosynthesis, glutamate => glutathione (M00118)
* Pentose phosphate pathway, non-oxidative phase, fructose-6P => ribose-5P (M00007)
* Entner-Doudoroff pathway, glucose-6P => glyceraldehyde-3P + pyruvate (M00008)
* Citrate cycle (TCA cycle, Krebs cycle) (M00009)
* Proline biosynthesis, glutamate => proline (M00015)
* Lysine biosynthesis, succinyl-DAP pathway, aspartate => lysine (M00016)
* Threonine biosynthesis, aspartate => homoserine => threonine (M00018)
* Coenzyme A biosynthesis, pantothenate => CoA (M00120)
* UDP-Glc biosynthesis, Glc => UDP-Glc (M00549)
* Glycine cleavage system (M00621)
* Isoleucine biosynthesis, threonine => 2-oxobutanoate => isoleucine (M00570)
* Pimeloyl-ACP biosynthesis, BioC-BioH pathway, malonyl-ACP => pimeloyl-ACP (M00572)
* F-type ATPase, prokaryotes and chloroplasts (M00157)
* Phosphate acetyltransferase-acetate kinase pathway, acetyl-CoA => acetate (M00579)
* Leucine biosynthesis, 2-oxoisovalerate => 2-oxoisocaproate (M00432)
* Fatty acid biosynthesis, initiation (M00082)
* Fatty acid biosynthesis, elongation (M00083)
* CAM (Crassulacean acid metabolism), dark (M00168)
* Pyruvate oxidation, pyruvate => acetyl-CoA (M00307)
* Phosphatidylethanolamine (PE) biosynthesis, PA => PS => PE (M00093)
* Arginine biosynthesis, ornithine => arginine (M00844)
* dTDP-L-Rha biosynthesis, Glc-1P => dTDP-L-Rha (M00793)
* Lipoic acid biosynthesis, plants and bacteria, octanoyl-ACP => dihydrolipoyl-E2/H (M00881)
* Pyrimidine deoxyribonucleotide biosynthesis, UDP => dTTP (M00938)
* Proline degradation, proline => glutamate (M00970)
* UDP-GlcNAc biosynthesis, prokaryotes, Fru-6P => UDP-GlcNAc (M00909)
* Ubiquinone biosynthesis, O2-independent, prokaryotes, chorismate (+ polyprenyl-PP) => ubiquinol (M00989)
* UDP-MurNAc biosynthesis, Fru-6P => UDP-MurNAc (M00995)
* PreQ1 biosynthesis, GTP => 7-Aminomethyl-7-deazaguanine (M00988)
* UDP-MurNAc biosynthesis, anhMurNAc => UDP-MurNAc (M00996)
* Methylcitrate cycle (M00982)
